230658.4 (emmamglass/ProbioticsAndWomensHealth): Folate biosynthesis
Organism: Paraeggerthella hongkongensis
10 reactions and 9 genes.
The model file names no subsystems; reactions are grouped by the subsystem or pathway that their identifiers have in BiGG, VMH, KEGG or MetaCyc, so a group may be only a fragment of its pathway.
Identifiers like aho:Ahos_1276 are KEGG genes, often of other species, which seem to stand in for this genome's matching genes.

reaction | equation | compartment | EC | gene rule | PMID
rxn24829_c: Molybdenum Cofactor Biosynthesis Protein 1 | H2O + GTP → 8-amino-2,12,12-trihydroxy-4,4a,5a,6,9,10,11,11a,12,12a-decahydro-[1,3,2]dioxaphosphinino[4',5':5,6]pyrano[3,2-g]pteridine 2-oxide + PPi + H+ | cytosol | 4.1.99.18 | aho:Ahos_1276 or acf:AciM339_1363 or cate:C2869_10640 or gpa:GPA_24840 | -
rxn00302_c: Gtp 8,9-Hydrolase | H2O + GTP → Formamidopyrimidine nucleoside triphosphate + H+ | cytosol | 3.5.4.16 | fva:FV113G1_34140 or ele:Elen_0121 | -
rxn03419_c: Formamidopyrimidine Nucleoside Triphosphate Amidohydrolase | H2O + Formamidopyrimidine nucleoside triphosphate ⇌ 2,5-Diaminopyrimidine nucleoside triphosphate + Formate + H+ | cytosol | 3.5.4.16 | fva:FV113G1_34140 or ele:Elen_0121 | -
rxn03421_c: 2,5-Diaminopyrimidine Nucleoside Triphosphate Mutase | 2,5-Diaminopyrimidine nucleoside triphosphate ⇌ 2,5-Diamino-6-(5'-triphosphoryl-3',4'-trihydroxy-2'-oxopentyl)- amino-4-oxopyrimidine | cytosol | 3.5.4.16 | fva:FV113G1_34140 or ele:Elen_0121 | -
rxn03174_c: 2-Amino-4-Hydroxy-6-(Erythro-1,2,3-Trihydroxypropyl) Dihydropteridine Triphosphate Hydrolase | 2,5-Diamino-6-(5'-triphosphoryl-3',4'-trihydroxy-2'-oxopentyl)- amino-4-oxopyrimidine → 7,8-Dihydroneopterin 3'-triphosphate + H2O | cytosol | 3.5.4.16 | fva:FV113G1_34140 or ele:Elen_0121 | -
rxn02986_c: 2-Amino-4-Hydroxy-6-(Erythro-1,2,3-Trihydroxypropyl) Dihydropteridine Triphosphate Lyase | 7,8-Dihydroneopterin 3'-triphosphate ⇌ 6-Pyruvoyltetrahydropterin + Triphosphate | cytosol | 4.2.3.12 | ele:Elen_0320 | -
rxn16806_c: 7,8-Dihydroneopterin 3'-Triphosphate Acetaldehyde-Lyase (6-Carboxy-5,6,7,8-Tetrahydropterin And Triphosphate-Forming) | H2O + 7,8-Dihydroneopterin 3'-triphosphate ⇌ 2-amino-4-oxo-3,4,5,6,7,8-hexahydropteridine-6-carboxylate + H+ + Acetaldehyde + Triphosphate | cytosol | 4.1.2.50 | ele:Elen_0320 | -
rxn30380_c: (2-amino-4-hydroxy-7,8-dihydropteridin-6-yl)methyl-diphosphate:4-aminobenzoate 2-amino-4-hydroxydihydropteridine-6-methenyltransferase | ABEE + 2-Amino-4-hydroxy-6-hydroxymethyl-7-8-dihydropteridinediphosphate → Dihydropteroate + PPi | cytosol | 2.5.1.15 | ele:Elen_2895 | -
rxn30369_c: 2-Amino-4-hydroxy-6-hydroxymethyl-7,8-dihydropteridine:4- | 6-hydroxymethyl dihydropterin + ABEE ⇌ H2O + Dihydropteroate | cytosol | 2.5.1.15 | ele:Elen_2895 | -
rxn19488_c: 7,8-dihydrofolate synthetase | ATP + L-Glutamate + Dihydropteroate → Dihydrofolate + ADP + Phosphate + H+ | cytosol | 6.3.2.12, 6.3.2.17 | eyy:EGYY_25960 | -